Path2Models BMID000000141468: Methane metabolism
Organism: Caenorhabditis elegans
19 reactions and 29 genes.
The model assigns no subsystems; reactions are grouped by the KEGG pathway of their KEGG reaction, so a group may be only a fragment of its pathway. Arrows are two-way because the pipeline did not curate directions.

1. D-fructose-1,6-bisphosphate D-glyceraldehyde-3-phosphate-lyase (glycerone-phosphate-forming) (MNXR2184_i), EC 4.1.2.13
   D-fructofuranose 1,6-bisphosphate(4-) ⇌ D-glyceraldehyde 3-phosphate + glycerone phosphate  (intracellular)
   Genes: CELE_F01F1_12 or CELE_T05D4_1

2. ATP:glycerone phosphotransferase (MNXR1537_i), EC 2.7.1.29
   H(+) + ADP + glycerone phosphate ⇌ ATP + glycerone  (intracellular)
   Genes: CELE_W02H5_8

3. ATP:D-fructose-6-phosphate 1-phosphotransferase (MNXR39694_i), EC 2.7.1.11
   H(+) + D-fructofuranose 1,6-bisphosphate(4-) + ADP ⇌ ATP + beta-D-fructofuranose 6-phosphate(2-)  (intracellular)
   Genes: CELE_C50F4_2 or CELE_Y71H10A_1 or CELE_K07A3_1

4. D-Fructose-1,6-bisphosphate 1-phosphohydrolase (MNXR39683_i), EC 3.1.3.11
   H2O + D-fructofuranose 1,6-bisphosphate(4-) ⇌ beta-D-fructofuranose 6-phosphate(2-) + phosphate  (intracellular)
   Genes: CELE_K07A3_1 or CELE_C50F4_2 or CELE_Y71H10A_1

5. Acetate:CoA ligase (AMP-forming) (MNXR453_i), EC 6.2.1.1
   diphosphate(3-) + AMP + acetyl-CoA(4-) ⇌ CoA + acetate + ATP  (intracellular)
   Genes: CELE_C36A4_9

6. (S)-malate:NAD+ oxidoreductase (MNXR3464_i), EC 1.1.1.299, 1.1.1.37, 1.1.1.38
   H(+) + NADH(2-) + oxaloacetate ⇌ NAD(+) + (S)-malate  (intracellular)
   Genes: CELE_F20H11_3 or CELE_F46E10_10

7. 3-Phospho-D-glycerate:NAD+ 2-oxidoreductase (MNXR4184_i), EC 1.1.1.95
   H(+) + NADH(2-) + 3-phospho-hydroxypyruvate ⇌ 3-phospho-D-glycerate + NAD(+)  (intracellular)
   Genes: CELE_C31C9_2

8. 2-Phospho-D-glycerate 2,3-phosphomutase (MNXR4195_i), EC 5.4.2.1, 5.4.2.4
   3-phospho-D-glycerate ⇌ 2-phospho-D-glycerate  (intracellular)
   Genes: CELE_F57B10_3

9. 2-phospho-D-glycerate hydro-lyase (phosphoenolpyruvate-forming) (MNXR1898_i), EC 4.2.1.11
   H2O + phosphoenolpyruvate ⇌ 2-phospho-D-glycerate  (intracellular)
   Genes: CELE_T21B10_2

10. methanol:NAD+ oxidoreductase (MNXR640_i), EC 1.1.1.244
   H(+) + NADH(2-) + formaldehyde ⇌ methanol + NAD(+)  (intracellular)
   Genes: CELE_Y54G11A_13 or CELE_Y54G11A_5 or CELE_Y54G11A_6

11. Methanol:oxygen oxidereductase (MNXR10335_i), EC 1.1.3.13
   hydrogen peroxide + formaldehyde ⇌ methanol + dioxygen  (intracellular)
   Genes: CELE_Y54G11A_13 or CELE_Y54G11A_5 or CELE_Y54G11A_6

12. methanol:ferricytochrome-c oxidoreductase (MNXR14745_i), EC 1.1.2.7
   2 H(+) + 2 ferrocytochrome c + formaldehyde ⇌ methanol + 2 ferricytochrome c  (intracellular)
   Genes: CELE_Y54G11A_13 or CELE_Y54G11A_5 or CELE_Y54G11A_6

13. 3-Phosphoserine:2-oxoglutarate aminotransferase (MNXR32268_i), EC 2.6.1.52
   2-oxoglutarate + O-phospho-L-serine ⇌ 3-phospho-hydroxypyruvate + L-glutamate  (intracellular)
   Genes: CELE_F26H9_5

14. O-phospho-L-serine phosphohydrolase (MNXR4486_i), EC 3.1.3.2, 3.1.3.26, 3.1.3.3, 3.1.3.8
   H2O + O-phospho-L-serine ⇌ L-serine + phosphate  (intracellular)
   Genes: CELE_Y62E10A_13

15. L-Serine:glyoxylate aminotransferase (MNXR5465_i), EC 2.6.1.45
   L-serine + glyoxylate ⇌ glycine + 3-hydroxypyruvate  (intracellular)
   Genes: CELE_T14D7_1

16. 5,10-Methylenetetrahydrofolate:glycine hydroxymethyltransferase (MNXR2619_i), EC 2.1.2.1
   (6R)-5,10-methylenetetrahydrofolate + H2O + glycine ⇌ L-serine + (6S)-5,6,7,8-tetrahydrofolate  (intracellular)
   Genes: CELE_C05D11_11 or CELE_F25B4_1

17. phosphate:oxaloacetate carboxy-lyase (adding phosphate;phosphoenolpyruvate-forming) (MNXR4381_i), EC 4.1.1.31
   H(+) + oxaloacetate + phosphate ⇌ CO(2) + H2O + phosphoenolpyruvate  (intracellular)
   Genes: CELE_R11A5_4 or CELE_W05G11_6

18. pyruvate:ferredoxin 2-oxidoreductase (CoA-acetylating) (MNXR56605_i), EC 1.2.7.-, 1.2.7.1
   H(+) + CO(2) + reduced ferredoxin + acetyl-CoA(4-) ⇌ CoA + oxidized ferredoxin + pyruvate  (intracellular)
   Genes: CELE_C04C3_3 or CELE_C30H6_7 or CELE_F23B12_5 or CELE_LLC1_3 or CELE_T05H10_6

19. ATP:pyruvate,water phosphotransferase (MNXR4414_i), EC 2.7.9.2
   H2O + pyruvate + ATP ⇌ 2 H(+) + AMP + phosphoenolpyruvate + phosphate  (intracellular)
   Genes: CELE_F25H5_3 or CELE_ZK593_1

Genes: CELE_F01F1_12, CELE_T05D4_1, CELE_T21B10_2, CELE_F57B10_3, CELE_C50F4_2, CELE_Y71H10A_1, CELE_K07A3_1, CELE_C36A4_9, CELE_F20H11_3, CELE_F46E10_10, CELE_T14D7_1, CELE_C31C9_2, CELE_F26H9_5, CELE_Y62E10A_13, CELE_C05D11_11, CELE_F25B4_1, CELE_W02H5_8, CELE_Y54G11A_13, CELE_Y54G11A_5, CELE_Y54G11A_6, CELE_C04C3_3, CELE_C30H6_7, CELE_F23B12_5, CELE_LLC1_3, CELE_T05H10_6, CELE_R11A5_4, CELE_W05G11_6, CELE_F25H5_3, CELE_ZK593_1